Gut microbiome atlas model msp_0227: Chlorocyclohexane and chlorobenzene degradation
Organism: [Eubacterium] sp. 36 13 & CAG:86 & RUG185 (metagenomic species pangenome msp_0227)
5 reactions.
The model file names no subsystems; reactions are grouped by the subsystem or pathway that their identifiers have in BiGG, VMH, KEGG or MetaCyc, so a group may be only a fragment of its pathway.

1. Chloroacetic acid halidohydrolase, EC 3.8.1.2, 3.8.1.3
   H2O + Chloroacetic acid <=> H+ + Cl- + Glycolate  (cytosol)

2. 1,3,4,6-Tetrachloro-1,4-cyclohexadiene chlorohydrolase, EC 3.8.1.5
   H2O + 1,3,4,6-Tetrachloro-1,4-cyclohexadiene <=> H+ + Cl- + 2,4,5-Trichloro-2,5-cyclohexadiene-1-ol  (cytosol)

3. rxn03671, EC 3.8.1.5
   H2O + 2,4,5-Trichloro-2,5-cyclohexadiene-1-ol <=> H+ + Cl- + 2,5-Dichloro-2,5-cyclohexadiene-1,4-diol  (cytosol)

4. beta-hexachlorocyclohexane halidohydrolase, EC 3.8.1.5
   H2O + beta-BHC <=> H+ + Cl- + beta-2,3,4,5,6-Pentachlorocyclohexanol  (cytosol)

5. beta-2,3,4,5,6-Pentachlorocyclohexanol halidohydrolase, EC 3.8.1.5
   H2O + beta-2,3,4,5,6-Pentachlorocyclohexanol <=> H+ + Cl- + beta-2,3,5,6-Tetrachloro-1,4-cyclohexanediol  (cytosol)